Galactose metabolism in Chlamydia trachomatis IU888
Subsystem of 1260223.3 (emmamglass/Bacterial_Pathogens_GENRE_Database), a genome-scale metabolic model of Chlamydia trachomatis IU888. It holds 4 reactions and 1 gene.
The model file names no subsystems; reactions are grouped by the subsystem or pathway that their identifiers have in BiGG, VMH, KEGG or MetaCyc, so a group may be only a fragment of its pathway.
Gene identifiers with a prefix, such as ctd:CTDEC_0205, appear to be sequence matches in KEGG and can belong to other species.

1. CTP:D-Tagatose 6-phosphate 1-phosphotransferase (rxn32803_c), EC 2.7.1.11
   D-Tagatose 6-phosphate + CTP <-> D-Tagatose 1,6-biphosphate + H+ + CDP  (cytosol)
   Genes: ctd:CTDEC_0205

2. ITP:D-Tagatose 6-phosphate 1-phosphotransferase (rxn32571_c), EC 2.7.1.11
   ITP + D-Tagatose 6-phosphate <-> IDP + H+ + D-Tagatose 1,6-biphosphate  (cytosol)
   Genes: ctd:CTDEC_0205

3. UTP:D-Tagatose 6-phosphate 1-phosphotransferase (rxn32492_c), EC 2.7.1.11
   UTP + D-Tagatose 6-phosphate <-> UDP + H+ + D-Tagatose 1,6-biphosphate  (cytosol)
   Genes: ctd:CTDEC_0205

4. ATP:D-tagatose-6-phosphate 1-phosphotransferase (rxn33087_c), EC 2.7.1.11, 2.7.1.144, 2.7.1.56
   ATP + D-Tagatose 6-phosphate <-> ADP + H+ + D-Tagatose 1,6-biphosphate  (cytosol)
   Genes: ctd:CTDEC_0205